superpathway of chorismate metabolism in Clostridium sp. CAG:349
Subsystem of 1262797.0 (lanl/friendlyNets), a genome-scale metabolic model of Clostridium sp. CAG:349. It holds 3 reactions.
The model file names no subsystems; reactions are grouped by the subsystem or pathway that their identifiers have in BiGG, VMH, KEGG or MetaCyc, so a group may be only a fragment of its pathway.

1. 1,4-dihydroxy-2-naphthoate octaprenyltransferase, EC 2.5.1.74
   1-4-Dihydroxy-2-naphthoate + Farnesylfarnesylgeraniol => 2-Demethylmenaquinol 8 + CO2 + PPi  (cytosol)

2. S-adenosylmethione:2-demthylmenaquinole methyltransferase (menaquinone 8), EC 2.1.1.163
   S-Adenosyl-L-methionine + 2-Demethylmenaquinol 8 => Menaquinol 8 + S-Adenosyl-homocysteine + H+  (cytosol)

3. 5-demethylubiquinone-8 methyltransferase, EC 2.1.1.64
   S-Adenosyl-L-methionine + 2-Octaprenyl-3-methyl-5-hydroxy-6-methoxy-1,4-benzoquinone => Ubiquinol-8 + S-Adenosyl-homocysteine + H+  (cytosol)